Cardiolipin Biosynthesis CL(i-14:0/i-19:0/20:0/24:0) (SMP0474700)

Organism: Homo sapiens
Category: Metabolite Pathway / Metabolic

Summary
Cardiolipin (CL) is an important component of the inner mitochondrial membrane where it constitutes about 20% of the total lipid composition. It is essential for the optimal function of numerous enzymes that are involved in mitochondrial energy metabolism (Wikipedia). Cardiolipin biosynthesis occurs mainly in the mitochondria, but there also exists an alternative synthesis route for CDP-diacylglycerol that takes place in the endoplasmic reticulum. This second route may supplement this pathway. All membrane-localized enzymes are coloured dark green in the image. First, dihydroxyacetone phosphate (or glycerone phosphate) from glycolysis is used by the cytosolic enzyme glycerol-3-phosphate dehydrogenase [NAD(+)] to synthesize sn-glycerol 3-phosphate. Second, the mitochondrial outer membrane enzyme glycerol-3-phosphate acyltransferase esterifies an acyl-group to the sn-1 position of sn-glycerol 3-phosphate to form 1-acyl-sn-glycerol 3-phosphate (lysophosphatidic acid or LPA). Third, the enzyme 1-acyl-sn-glycerol-3-phosphate acyltransferase converts LPA into phosphatidic acid (PA or 1,2-diacyl-sn-glycerol 3-phosphate) by esterifying an acyl-group to the sn-2 position of the glycerol backbone. PA is then transferred to the inner mitochondrial membrane to continue cardiolipin synthesis. Fourth, magnesium-dependent phosphatidate cytidylyltransferase catalyzes the conversion of PA into CDP-diacylglycerol. Fifth, CDP-diacylglycerol--glycerol-3-phosphate 3-phosphatidyltransferase synthesizes phosphatidylglycerophosphate (PGP). Sixth, phosphatidylglycerophosphatase and protein-tyrosine phosphatase dephosphorylates PGP to form phosphatidylglycerol (PG). Last, cardiolipin synthase catalyzes the synthesis of cardiolipin by transferring a phosphatidyl group from a second CDP-diacylglycerol to PG. It requires a divalent metal cation cofactor.

References
PMID 16678169, PMID 21173190, PMID 16460752, PMID 24549054, PMID 7772607, PMID 14702039, PMID 17974005